Path2Models BMID000000140901: Purine metabolism
Organism: Nitrosococcus oceani (strain ATCC 19707 / NCIMB 11848)
83 reactions and 131 genes.
The model assigns no subsystems; reactions are grouped by the KEGG pathway of their KEGG reaction, so a group may be only a fragment of its pathway. Arrows are two-way because the pipeline did not curate directions.

- pyruvate + ATP <-> H(+) + ADP + phosphoenolpyruvate in the intracellular. ATP:pyruvate 2-O-phosphotransferase (EC 2.7.1.40), encoded by Noc_0990 or Noc_2805 or Noc_0899 or Noc_1446 or MetaCyc_GCI3_1005_MONOMER or MetaCyc_GCI3_2853_MONOMER. KEGG R00200.
- H(+) + pyruvate + GTP <-> H(+) + GDP(2-) + phosphoenolpyruvate in the intracellular. GTP:pyruvate 2-O-phosphotransferase (EC 2.7.1.40), encoded by Noc_0990 or Noc_2805 or Noc_0899. KEGG R00430.
- thioredoxin + GDP(2-) <-> thioredoxin disulfide + H2O + dGDP in the intracellular. 2'-Deoxyguanosine 5'-diphosphate:oxidized-thioredoxin 2'-oxidoreductase (EC 1.17.4.1), encoded by Noc_2527 or Noc_2528. KEGG R02019.
- dGDP + ADP <-> ATP + dGMP(2-) in the intracellular. ATP:dGMP phosphotransferase (EC 2.7.4.12, 2.7.4.8), encoded by Noc_1212. KEGG R02090.
- H2O + dGMP(2-) <-> 2'-deoxyguanosine + phosphate in the intracellular. 2'-Deoxyguanosine 5'-monophosphate phosphohydrolase (EC 3.1.3.2, 3.1.3.31, 3.1.3.5, 3.1.3.6, 3.6.1.11), encoded by Noc_0789 or Noc_1810. KEGG R01968.
- H(+) + dGMP(2-) + ADP <-> ATP + 2'-deoxyguanosine in the intracellular. ATP:deoxyguanosine 5'-phosphotransferase (EC 2.7.1.113, 2.7.1.74), encoded by Noc_0789 or Noc_1810. KEGG R01967.
- H2O + dGTP(3-) <-> H(+) + diphosphate(3-) + dGMP(2-) in the intracellular. 2'-Deoxyguanosine 5'-triphosphate diphosphohydrolase (EC 3.5.4.25, 3.6.1.-, 3.6.1.19, 3.6.1.23, 3.6.1.55, 3.6.1.56), encoded by Noc_2443. KEGG R01855.
- H2O + L-glutamine zwitterion + 5-phosphoribosyl diphosphate <-> diphosphate(3-) + 5-phosphonato-D-ribosylaminium(1-) + L-glutamate in the intracellular. 5-phosphoribosylamine:diphosphate phospho-alpha-D-ribosyltransferase (glutamate-amidating) (EC 2.4.2.14), encoded by Noc_1671 or MetaCyc_GCI3_1694_MONOMER. KEGG R01072.
- H2O + 5'-xanthylate(2-) + ATP + L-glutamine zwitterion <-> 2 H(+) + diphosphate(3-) + GMP(3-) + AMP + L-glutamate in the intracellular. Xanthosine-5'-phosphate:L-glutamine amido-ligase (AMP-forming) (EC 6.3.4.1, 6.3.5.2), encoded by Noc_0614 or Noc_2237 or MetaCyc_GCI3_621_MONOMER or MetaCyc_GCI3_2271_MONOMER. KEGG R01231.
- H2O + ATP + L-glutamine zwitterion + N(2)-formyl-N(1)-(5-phospho-D-ribosyl)glycinamide(2-) <-> H(+) + 2-(Formamido)-N1-(5-prime-phosphoribosyl)acetamidine + ADP + L-glutamate + phosphate in the intracellular. 5'-Phosphoribosylformylglycinamide:L-glutamine amido-ligase (ADP-forming) (EC 6.3.5.3), encoded by Noc_1907 or MetaCyc_GCI3_1939_MONOMER. KEGG R04463.
- H(+) + ATP + 2-(Formamido)-N1-(5-prime-phosphoribosyl)acetamidine <-> H(+) + 5-amino-1-(5-phosphonato-D-ribosyl)imidazol-3-ium + ADP + phosphate in the intracellular. 2-(Formamido)-N1-(5-phosphoribosyl)acetamidine cyclo-ligase (ADP-forming) (EC 6.3.3.1), encoded by Noc_1182 or MetaCyc_GCI3_1201_MONOMER. KEGG R04208.
- 2 H(+) + 5-amino-1-(5-phosphonato-D-ribosyl)imidazole-4-carboxylate <-> CO(2) + 5-amino-1-(5-phosphonato-D-ribosyl)imidazol-3-ium in the intracellular. 1-(5-phospho-D-ribosyl)-5-amino-4-imidazolecarboxylate carboxy-lyase (EC 4.1.1.21), encoded by MetaCyc_GCI3_3061_MONOMER. KEGG R04209.
- 2 H(+) + 5-carboxylatoamino-1-(5-O-phosphonato-D-ribosyl)imidazole(3-) + ADP + phosphate <-> ATP + 5-amino-1-(5-phosphonato-D-ribosyl)imidazol-3-ium + bicarbonate in the intracellular. 5-amino-1-(5-phospho-D-ribosyl)imidazole:carbon-dioxide ligase (ADP-forming) (EC 6.3.4.18), no gene assigned. KEGG R07404.
- 2 H(+) + urea + H2O <-> CO(2) + 2 NH4(+) in the intracellular. Urea amidohydrolase (EC 3.5.1.5), encoded by Noc_2880 or Noc_2881 or Noc_2882 or MetaCyc_GCI3_2930_MONOMER or MetaCyc_GCI3_2931_MONOMER or MetaCyc_GCI3_2932_MONOMER. KEGG R00131.
- 2 H(+) + carbamoyl phosphate(2-) + ADP <-> CO(2) + NH4(+) + ATP in the intracellular. ATP:carbamate phosphotransferase (EC 2.7.2.2), no gene assigned. KEGG R00150.
- 2 H(+) + diphosphate(3-) + GMP(3-) + AMP <-> NH4(+) + 5'-xanthylate(2-) + ATP in the intracellular. Xanthosine-5'-phosphate:ammonia ligase (AMP-forming) (EC 6.3.4.1, 6.3.5.2), encoded by Noc_0614 or Noc_2237 or MetaCyc_GCI3_621_MONOMER. KEGG R01230.
- H(+) + H2O + guanine <-> NH4(+) + 9H-xanthine in the intracellular. Guanine aminohydrolase (EC 3.5.4.3), encoded by Noc_1166 or MetaCyc_GCI3_1185_MONOMER or MetaCyc_GCI3_2334_MONOMER. KEGG R01676.
- 9H-xanthine + 5-phosphoribosyl diphosphate <-> diphosphate(3-) + 5'-xanthylate(2-) in the intracellular. XMP:pyrophosphate phosphoribosyltransferase (EC 2.4.2.22, 2.4.2.8), encoded by Noc_0456. KEGG R02142.
- ATP <-> diphosphate(3-) + 3',5'-cyclic AMP(1-) in the intracellular. ATP diphosphate-lyase (cyclizing; 3',5'-cyclic-AMP-forming) (EC 4.6.1.1), encoded by Noc_1062 or MetaCyc_GCI3_2436_MONOMER or MetaCyc_GCI3_1077_MONOMER. KEGG R00089.
- H2O + 3',5'-cyclic AMP(1-) <-> H(+) + AMP in the intracellular. adenosine 3',5'-phosphate 5'-nucleotidohydrolase (EC 3.1.4.17, 3.1.4.53), encoded by Noc_1260. KEGG R00191.
- ATP + A 3'-phosphopolynucleotide <-> diphosphate(3-) + A 3'-phosphopolynucleotide in the intracellular. ATP:polynucleotide adenylyltransferase (EC 2.7.7.19, 2.7.7.48, 2.7.7.6), encoded by Noc_1213 or Noc_2300 or Noc_2330 or Noc_2331. KEGG R00435.
- A 3'-phosphopolynucleotide + phosphate <-> A 3'-phosphopolynucleotide + ADP in the intracellular. polyribonucleotide:phosphate adenylyltransferase (EC 2.7.7.8), encoded by Noc_2116. KEGG R00437.
- A 3'-phosphopolynucleotide + phosphate <-> GDP(2-) + A 3'-phosphopolynucleotide in the intracellular. polyribonucleotide:phosphate guanylyltransferase (EC 2.7.7.8), encoded by Noc_2116. KEGG R00439.
- A 3'-phosphopolynucleotide + GTP <-> diphosphate(3-) + A 3'-phosphopolynucleotide in the intracellular. GTP:RNA guanylyltransferase (DNA-directed) (EC 2.7.7.48, 2.7.7.6), encoded by Noc_1213 or Noc_2300 or Noc_2330 or Noc_2331. KEGG R00441.
- diphosphate(3-) + DNA <-> dATP + DNA in the intracellular. Deoxyadenosine 5'-triphosphate:DNA deoxynucleotidyltransferase (DNA-directed) (EC 2.7.7.7), encoded by Noc_0002 or Noc_0288 or Noc_0554 or Noc_0636 or Noc_0846 or Noc_1659 or Noc_2593 or Noc_2663 or Noc_2814. KEGG R00375.
- ATP + dADP <-> dATP + ADP in the intracellular. ATP:dADP phosphotransferase (EC 2.7.4.6), encoded by Noc_0899 or Noc_0990 or Noc_2805 or MetaCyc_GCI3_908_MONOMER. KEGG R01137.
- pyruvate + dATP <-> H(+) + dADP + phosphoenolpyruvate in the intracellular. dATP:pyruvate 2-O-phosphotransferase (EC 2.7.1.40), encoded by Noc_0990 or Noc_2805 or Noc_0899. KEGG R01138.
- thioredoxin + ADP <-> thioredoxin disulfide + H2O + dADP in the intracellular. 2'-Deoxyadenosine 5'-diphosphate:oxidized-thioredoxin 2'-oxidoreductase (EC 1.17.4.1), encoded by Noc_2527 or Noc_2528 or MetaCyc_GCI3_2571_MONOMER or MetaCyc_GCI3_2572_MONOMER. KEGG R02017.
- dADP + ADP <-> ATP + dAMP in the intracellular. ATP:dAMP phosphotransferase (EC 2.7.4.11, 2.7.4.3), encoded by Noc_2847. KEGG R01547.
- H2O + dAMP <-> 2'-deoxyadenosine + phosphate in the intracellular. 2'-Deoxyadenosine 5'-monophosphate phosphohydrolase (EC 3.1.3.5), encoded by Noc_0789 or Noc_1810. KEGG R02088.
- H(+) + dAMP + ADP <-> ATP + 2'-deoxyadenosine in the intracellular. ATP:deoxyadenosine 5'-phosphotransferase (EC 2.7.1.74, 2.7.1.76), encoded by Noc_0789 or Noc_1810. KEGG R02089.
- pyruvate + dGTP(3-) <-> H(+) + dGDP + phosphoenolpyruvate in the intracellular. dGTP:pyruvate 2-O-phosphotransferase (EC 2.7.1.40), encoded by Noc_0990 or Noc_2805 or Noc_0899. KEGG R01858.
- H(+) + ATP + dGDP <-> dGTP(3-) + ADP in the intracellular. ATP:dGDP phosphotransferase (EC 2.7.4.6), encoded by Noc_0899 or Noc_0990 or Noc_2805 or MetaCyc_GCI3_908_MONOMER. KEGG R01857.
- diphosphate(3-) + DNA <-> dGTP(3-) + DNA in the intracellular. Deoxyguanosine 5'-triphosphate:DNA deoxynucleotidyltransferase (DNA-directed) (EC 2.7.7.7), encoded by Noc_0002 or Noc_0288 or Noc_0554 or Noc_0636 or Noc_0846 or Noc_1659 or Noc_2593 or Noc_2663 or Noc_2814. KEGG R00376.
- adenine + 5-phosphoribosyl diphosphate <-> diphosphate(3-) + AMP in the intracellular. AMP:diphosphate phospho-D-ribosyltransferase (EC 2.4.2.7, 2.4.2.8), encoded by Noc_0169 or MetaCyc_GCI3_171_MONOMER. KEGG R00190.
- hypoxanthine + 5-phosphoribosyl diphosphate <-> diphosphate(3-) + IMP(2-) in the intracellular. IMP:diphosphate phospho-D-ribosyltransferase (EC 2.4.2.8), encoded by Noc_0456 or MetaCyc_GCI3_460_MONOMER. KEGG R01132.
- H(+) + IMP(2-) + L-aspartate(1-) + GTP <-> 2 H(+) + GDP(2-) + N(6)-(1,2-dicarboxylatoethyl)-AMP(4-) + phosphate in the intracellular. IMP:L-aspartate ligase (GDP-forming) (EC 6.3.4.4), encoded by Noc_2585 or MetaCyc_GCI3_2630_MONOMER. KEGG R01135.
- AMP + fumarate(2-) <-> N(6)-(1,2-dicarboxylatoethyl)-AMP(4-) in the intracellular. N6-(1,2-dicarboxyethyl)AMP AMP-lyase (fumarate-forming) (EC 4.3.2.2), encoded by Noc_2106 or MetaCyc_GCI3_2139_MONOMER. KEGG R01083.
- H(+) + GMP(3-) + ATP <-> GDP(2-) + ADP in the intracellular. ATP:GMP phosphotransferase (EC 2.7.4.8), encoded by Noc_1212 or MetaCyc_GCI3_1232_MONOMER. KEGG R00332.
- H(+) + GTP + ADP <-> ATP + GDP(2-) in the intracellular. ATP:GDP phosphotransferase (EC 2.7.4.6, 2.7.4.8), encoded by Noc_0899 or Noc_0990 or Noc_2805 or MetaCyc_GCI3_908_MONOMER. KEGG R00330.
- H(+) + H2O + GTP <-> H(+) + GDP(2-) + phosphate in the intracellular. GTP phosphohydrolase (EC 3.6.1.15, 3.6.1.3, 3.6.1.5, 3.6.5.-, 3.6.5.1, 3.6.5.2, 3.6.5.3, 3.6.5.4, 3.6.5.5, 3.6.5.6, 3.6.5.n1), encoded by MetaCyc_GCI3_3088_MONOMER or MetaCyc_GCI3_2365_MONOMER or MetaCyc_GCI3_2378_MONOMER. KEGG R00335.
- H(+) + guanosine 3',5'-bis(diphosphate) + H2O <-> diphosphate(3-) + GDP(2-) in the intracellular. guanosine-3',5'-bis(diphosphate) 3'-diphosphohydrolase (EC 3.1.7.2), encoded by MetaCyc_GCI3_1234_MONOMER. KEGG R00336.
- guanine + 5-phosphoribosyl diphosphate <-> diphosphate(3-) + GMP(3-) in the intracellular. GMP:diphosphate 5-phospho-alpha-D-ribosyltransferase (EC 2.4.2.22, 2.4.2.7, 2.4.2.8), encoded by Noc_0456 or Noc_0169 or MetaCyc_GCI3_460_MONOMER. KEGG R01229.
- guanosine + phosphate <-> GMP(3-) + H2O in the intracellular. Guanosine 5'-monophosphate phosphohydrolase (EC 3.1.3.1, 3.1.3.2, 3.1.3.25, 3.1.3.31, 3.1.3.5, 3.1.3.6, 3.6.1.11), encoded by Noc_0789 or Noc_1810 or MetaCyc_GCI3_1841_MONOMER. KEGG R01227.
- H2O + 3',5'-cyclic GMP(1-) <-> H(+) + GMP(3-) in the intracellular. Guanosine 3',5'-cyclic phosphate 5'-nucleotidohydrolase (EC 3.1.4.17, 3.1.4.35), encoded by Noc_1260. KEGG R01234.
- H2O + GTP <-> H(+) + diphosphate(3-) + GMP(3-) in the intracellular. GTP diphosphohydrolase (diphosphate-forming) (EC 3.5.4.25, 3.6.1.19, 3.6.1.55, 3.6.1.8, 3.6.1.9), encoded by Noc_2443. KEGG R00426.
- 2 H(+) + GMP(3-) + GTP <-> P(1),P(4)-bis(5'-guanosyl) tetraphosphate(4-) + H2O in the intracellular. P1,P4-bis(5'-guanosyl)-tetraphosphate guanylylhydrolase (EC 3.6.1.17), encoded by Noc_1415 or MetaCyc_GCI3_1435_MONOMER. KEGG R01232.
- H(+) + ATP + sulfate <-> diphosphate(3-) + adenosine 5'-phosphosulfate in the intracellular. ATP:sulfate adenylyltransferase (EC 2.7.7.4), encoded by Noc_2288 or Noc_2289 or MetaCyc_GCI3_727_MONOMER or MetaCyc_GCI3_2327_MONOMER or MetaCyc_GCI3_2328_MONOMER. KEGG R00529.
- H(+) + 3'-phosphoadenosine-5'-phosphosulfate + ADP <-> adenosine 5'-phosphosulfate + ATP in the intracellular. ATP:adenylylsulfate 3'-phosphotransferase (EC 2.7.1.25), encoded by Noc_2482 or Noc_2419 or MetaCyc_GCI3_2526_MONOMER. KEGG R00509.
- H2O + ITP(3-) <-> H(+) + diphosphate(3-) + IMP(2-) in the intracellular. Inosine 5'-triphosphate pyrophosphohydrolase (EC 3.6.1.-, 3.6.1.19, 3.6.1.8), encoded by Noc_2443. KEGG R00720.
- inosine + phosphate <-> IMP(2-) + H2O in the intracellular. Inosine 5'-monophosphate phosphohydrolase (EC 3.1.3.1, 3.1.3.31, 3.1.3.5), encoded by Noc_0789 or Noc_1810 or MetaCyc_GCI3_1841_MONOMER. KEGG R01126.
- H(+) + NADH(2-) + 5'-xanthylate(2-) <-> IMP(2-) + H2O + NAD(+) in the intracellular. IMP:NAD+ oxidoreductase (EC 1.1.1.205), encoded by Noc_0613 or MetaCyc_GCI3_620_MONOMER. KEGG R01130.
- IMP(2-) + H2O <-> 5-formamido-1-(5-phospho-D-ribosyl)imidazole-4-carboxamide(2-) in the intracellular. IMP 1,2-hydrolase (decyclizing) (EC 2.1.2.3, 3.5.4.10), encoded by Noc_1048 or MetaCyc_GCI3_1063_MONOMER. KEGG R01127.
- 10-formyltetrahydrofolate(2-) + 5-amino-1-(5-phospho-D-ribosyl)imidazole-4-carboxamide(2-) <-> 5-formamido-1-(5-phospho-D-ribosyl)imidazole-4-carboxamide(2-) + (6S)-5,6,7,8-tetrahydrofolate in the intracellular. 10-Formyltetrahydrofolate:5'-phosphoribosyl-5-amino-4-imidazolecarboxamide formyltransferase (EC 2.1.2.3), encoded by Noc_1048 or Noc_1181 or MetaCyc_GCI3_1063_MONOMER. KEGG R04560.
- ATP + 5-amino-1-(5-phospho-D-ribosyl)imidazole-4-carboxamide(2-) + formate <-> 5-formamido-1-(5-phospho-D-ribosyl)imidazole-4-carboxamide(2-) + ADP + phosphate in the intracellular. 5-formaminoimidazole-4-carboxamide-1-beta-D-ribofuranosyl 5'-monophosphate synthetase (EC 6.3.4.-), encoded by Noc_1048. KEGG R06975.
- H(+) + N(2)-formyl-N(1)-(5-phospho-D-ribosyl)glycinamide(2-) + (6S)-5,6,7,8-tetrahydrofolate <-> 10-formyltetrahydrofolate(2-) + N(1)-(5-phospho-D-ribosyl)glycinamide(1-) in the intracellular. 10-Formyltetrahydrofolate:5'-phosphoribosylglycinamide formyltransferase (EC 2.1.2.2), encoded by Noc_1181 or Noc_1048 or MetaCyc_GCI3_1200_MONOMER. KEGG R04325.
- H(+) + N(1)-(5-phospho-D-ribosyl)glycinamide(1-) + ADP + phosphate <-> glycine + ATP + 5-phosphonato-D-ribosylaminium(1-) in the intracellular. 5-Phospho-D-ribosylamine:glycine ligase (ADP-forming) (EC 6.3.4.13), encoded by Noc_2827 or MetaCyc_GCI3_2875_MONOMER. KEGG R04144.
- hypoxanthine + D-ribose 5-phosphate <-> IMP(2-) + H2O in the intracellular. 5'-Inosinate phosphoribohydrolase (EC 3.2.2.12), encoded by Noc_0456. KEGG R01128.
- H(+) + diphosphate(3-) + 5'-xanthylate(2-) <-> XTP(3-) + H2O in the intracellular. XTP pyrophosphohydrolase (EC 3.6.1.-, 3.6.1.19), encoded by Noc_2443. KEGG R02720.
- H2O + XppppX <-> H(+) + XTP(3-) + 5'-xanthylate(2-) in the intracellular. P1,P4-Bis(5'-nucleosyl)-tetraphosphate nucleotidohydrolase (EC 3.6.1.17), encoded by Noc_1415. KEGG R02805.
- H2O + 5'-xanthylate(2-) <-> xanthosine + phosphate in the intracellular. Xanthosine 5'-phosphate phosphohydrolase (EC 3.1.3.5), encoded by Noc_0789 or Noc_1810 or MetaCyc_GCI3_1841_MONOMER. KEGG R02719.
- dITP + H2O <-> H(+) + diphosphate(3-) + dIMP in the intracellular. 2'-Deoxyinosine-5'-triphosphate pyrophosphohydrolase (EC 3.6.1.-, 3.6.1.19), encoded by Noc_2443. KEGG R03531.
- diphosphate(3-) + 3',5'-cyclic GMP(1-) <-> GTP in the intracellular. GTP diphosphate-lyase (cyclizing; 3',5'-cyclic-GMP-forming) (EC 4.6.1.1, 4.6.1.2), encoded by Noc_1062. KEGG R00434.
- 5-phosphoribosyl diphosphate + 5-amino-4-imidazolecarboxyamide <-> diphosphate(3-) + 5-amino-1-(5-phospho-D-ribosyl)imidazole-4-carboxamide(2-) in the intracellular. 1-(5'-Phosphoribosyl)-5-amino-4-imidazolecarboxamide:pyrophosphate phosphoribosyltransferase (EC 2.4.2.7), encoded by Noc_0169. KEGG R04378.
- (2S)-2-[5-amino-1-(5-O-phosphonato-beta-D-ribosyl)imidazole-4-carboxamido]succinate <-> 5-amino-1-(5-phospho-D-ribosyl)imidazole-4-carboxamide(2-) + fumarate(2-) in the intracellular. 1-(5'-Phosphoribosyl)-5-amino-4-(N-succinocarboxamide)-imidazole AMP-lyase (EC 4.3.2.2), encoded by Noc_2106 or MetaCyc_GCI3_2139_MONOMER. KEGG R04559.
- H(+) + AMP + 5-phosphoribosyl diphosphate <-> ATP + D-ribose 5-phosphate in the intracellular. ATP:D-ribose-5-phosphate diphosphotransferase (EC 2.7.6.1), encoded by Noc_0514 or Noc_0983 or MetaCyc_GCI3_519_MONOMER or MetaCyc_GCI3_998_MONOMER. KEGG R01049.
- alpha-D-ribose 1-phosphate(2-) <-> D-ribose 5-phosphate in the intracellular. D-Ribose 1,5-phosphomutase (EC 5.4.2.2, 5.4.2.7), encoded by Noc_1719 or Noc_2994. KEGG R01057.
- H2O + ADP-D-ribose <-> 2 H(+) + AMP + D-ribose 5-phosphate in the intracellular. ADP-ribose ribophosphohydrolase (EC 3.6.1.-, 3.6.1.13, 3.6.1.21, 3.6.1.53), encoded by Noc_2512 or Noc_2420 or MetaCyc_GCI3_2463_MONOMER or MetaCyc_GCI3_2556_MONOMER or MetaCyc_GCI3_2690_MONOMER. KEGG R01054.
- H(+) + (2S)-2-[5-amino-1-(5-O-phosphonato-beta-D-ribosyl)imidazole-4-carboxamido]succinate + ADP + phosphate <-> ATP + L-aspartate(1-) + 5-amino-1-(5-phosphonato-D-ribosyl)imidazole-4-carboxylate in the intracellular. 1-(5-Phosphoribosyl)-5-amino-4-carboxyimidazole:L-aspartate ligase (ADP-forming) (EC 6.3.2.6), encoded by Noc_2522 or MetaCyc_GCI3_2566_MONOMER. KEGG R04591.
- 5-amino-1-(5-phosphonato-D-ribosyl)imidazole-4-carboxylate <-> 5-carboxylatoamino-1-(5-O-phosphonato-D-ribosyl)imidazole(3-) in the intracellular. 5-carboxyamino-1-(5-phospho-D-ribosyl)imidazole carboxymutase (EC 5.4.99.18), encoded by Noc_3009 or MetaCyc_GCI3_3061_MONOMER. KEGG R07405.
- ATP + ADP <-> ATP + ADP in the intracellular. ATP:ADP phosphatransferase (EC 2.4.2.12, 2.7.4.6, 3.6.4.10), encoded by Noc_0899 or Noc_0990 or Noc_2805. KEGG R00124.
- AMP + ATP <-> 2 ADP in the intracellular. ATP:AMP phosphotransferase (EC 2.7.4.3), encoded by Noc_2847 or MetaCyc_GCI3_2896_MONOMER. KEGG R00127.
- H(+) + AMP + ADP <-> adenosine + ATP in the intracellular. ATP:adenosine 5'-phosphotransferase (EC 2.7.1.20, 2.7.1.74), encoded by Noc_2548 or Noc_0789 or Noc_1810 or MetaCyc_GCI3_2592_MONOMER. KEGG R00185.
- adenosine + phosphate <-> AMP + H2O in the intracellular. Adenosine 5'-monophosphate phosphohydrolase (EC 3.1.3.1, 3.1.3.2, 3.1.3.31, 3.1.3.5, 3.1.3.6, 3.6.1.11, 3.6.1.5, 3.6.1.9), encoded by Noc_0789 or Noc_1810 or Noc_2548 or MetaCyc_GCI3_1841_MONOMER. KEGG R00183.
- adenosine + phosphate <-> adenine + alpha-D-ribose 1-phosphate(2-) in the intracellular. Adenosine:phosphate alpha-D-ribosyltransferase (EC 2.4.2.1, 2.4.2.28), no gene assigned. KEGG R01561.
- guanine + alpha-D-ribose 1-phosphate(2-) <-> guanosine + phosphate in the intracellular. guanosine:phosphate alpha-D-ribosyltransferase (EC 2.4.2.1, 2.4.2.15), encoded by MetaCyc_GCI3_461_MONOMER. KEGG R02147.
- H(+) + ATP + IDP <-> ITP(3-) + ADP in the intracellular. ATP:IDP phosphotransferase (EC 2.7.4.6), encoded by Noc_0899. KEGG R00722.
- 2 H(+) + guanosine 3',5'-bis(diphosphate) + phosphate <-> H(+) + guanosine 3'-diphosphate 5'-triphosphate + H2O in the intracellular. guanosine 3'-diphosphate 5'-triphosphate 5'-phosphohydrolase (EC 3.6.1.11, 3.6.1.40), encoded by Noc_2394 or MetaCyc_GCI3_2437_MONOMER. KEGG R03409.
- H(+) + AMP + guanosine 3'-diphosphate 5'-triphosphate <-> ATP + GTP in the intracellular. ATP:GTP 3'-diphosphotransferase (EC 2.7.6.5), encoded by Noc_1214 or Noc_1300 or MetaCyc_GCI3_1234_MONOMER or MetaCyc_GCI3_1320_MONOMER. KEGG R00429.
- 2 H(+) + 2 ADP <-> P(1),P(4)-bis(5'-adenosyl) tetraphosphate(4-) + H2O in the intracellular. P1,P4-bis(5'-adenosyl)-tetraphosphate nucleotidebisphosphohydrolase (EC 3.6.1.41), encoded by Noc_1345 or MetaCyc_GCI3_1365_MONOMER. KEGG R00125.
- 2 H(+) + AMP + ATP <-> P(1),P(4)-bis(5'-adenosyl) tetraphosphate(4-) + H2O in the intracellular. P1,P4-bis(5'-adenosyl)-tetraphosphate adenylohydrolase (EC 3.6.1.17, 3.6.1.61), encoded by Noc_1415. KEGG R00184.
- dIDP + ATP <-> dITP + ADP in the intracellular. ATP:dIDP phosphotransferase (EC 2.7.4.6), encoded by Noc_0899. KEGG R03530.
- H2O + ATP <-> H(+) + ADP + phosphate in the intracellular. ATP phosphohydrolase (EC 3.6.3.6), encoded by Noc_2081 or Noc_2082 or Noc_2083 or Noc_2084 or Noc_2086 or Noc_2088 or MetaCyc_GCI3_401_MONOMER or MetaCyc_GCI3_668_MONOMER or MetaCyc_GCI3_1616_MONOMER or MetaCyc_GCI3_1640_MONOMER or MetaCyc_GCI3_1879_MONOMER or MetaCyc_GCI3_2049_MONOMER or MetaCyc_GCI3_934_MONOMER or MetaCyc_GCI3_77_MONOMER or MetaCyc_GCI3_276_MONOMER or MetaCyc_GCI3_675_MONOMER or MetaCyc_GCI3_1394_MONOMER or MetaCyc_GCI3_1910_MONOMER or MetaCyc_GCI3_1935_MONOMER or MetaCyc_GCI3_2614_MONOMER. KEGG R00086.